BOFsensitivity_PA (jdtibochab/sensitivityAnalysis): Glycerophospholipid metabolism
Organism: an organism or community that the file does not name
98 reactions and 22 genes.

1. CDP-diacylglycerol synthetase (18:1(11Z)/16:0) (CDPDAGS18111Z160), EC 2.7.7.41
   CTP + 3 H+ + 1-(11Z)-octadecenoyl,2-hexadecanoyl-sn-glycerol 3-phosphate → CDP-1-(9Z)-octadecenoyl,2-hexadecanoyl-sn-glycerol + Diphosphate  (cytosol)
   Genes: maker_Scaffold_500-augustus-gene-0.34

2. CDP-diacylglycerol: myo-inositol 3-phosphatidyltransferase (18:1(11Z)/16:0) (CDIPT18111Z160), EC 2.7.8.11
   CDP-1-(9Z)-octadecenoyl,2-hexadecanoyl-sn-glycerol + myo-Inositol → CMP + 2 H+ + 1-Phosphatidyl-D-myo-inositol (1-(11Z)-octadecenoyl,2-hexadecanoyl, 18:1(11Z)/16:0)  (cytosol)
   Genes: maker_Scaffold_106-snap-gene-0.70

3. phosphatidylglycerolphosphate synthase (18:1(11Z)/16:0) (PGPS18111Z160), EC 2.7.8.5
   CDP-1-(9Z)-octadecenoyl,2-hexadecanoyl-sn-glycerol + Glycerol 3-phosphate → CMP + Phosphatidylglycerophosphate (1-(11Z)-octadecenoyl,2-hexadecanoyl, 18:1(11Z)/16:0)  (cytosol)
   Genes: genemark_Scaffold_601-abinit-gene-0.4

4. phosphatidylglycerol phosphate phosphatase (18:1(11Z)/16:0) (PGPP18111Z160), EC 3.1.3.27
   H2O + Phosphatidylglycerophosphate (1-(11Z)-octadecenoyl,2-hexadecanoyl, 18:1(11Z)/16:0) → 2 H+ + Phosphatidylglycerol (1-(11Z)-octadecenoyl,2-hexadecanoyl, 18:1(11Z)/16:0) + Phosphate  (cytosol)
   Genes: maker_Scaffold_690-snap-gene-0.50

5. CDP-diacylglycerol synthetase (18:1(11Z)/16:0), chloroplast (CDPDAGS18111Z160h), EC 2.7.7.41
   CTP + 2 H+ + 1-(11Z)-octadecenoyl,2-hexadecanoyl-sn-glycerol 3-phosphate → CDP-1-(9Z)-octadecenoyl,2-hexadecanoyl-sn-glycerol + Diphosphate  (chloroplast)
   Genes: maker_Scaffold_500-augustus-gene-0.34

6. phosphatidylglycerolphosphate synthase (18:1(11Z)/16:0), chloroplast (PGPS18111Z160h), EC 2.7.8.5
   CDP-1-(9Z)-octadecenoyl,2-hexadecanoyl-sn-glycerol + Glycerol 3-phosphate → CMP + Phosphatidylglycerophosphate (1-(11Z)-octadecenoyl,2-hexadecanoyl, 18:1(11Z)/16:0)  (chloroplast)
   Genes: genemark_Scaffold_1323-abinit-gene-0.13

7. phosphatidylglycerol phosphate phosphatase (18:1(11Z)/16:0), chloroplast (PGPP18111Z160h), EC 3.1.3.27
   H2O + Phosphatidylglycerophosphate (1-(11Z)-octadecenoyl,2-hexadecanoyl, 18:1(11Z)/16:0) → 2 H+ + Phosphatidylglycerol (1-(11Z)-octadecenoyl,2-hexadecanoyl, 18:1(11Z)/16:0) + Phosphate  (chloroplast)
   Genes: maker_Scaffold_690-snap-gene-0.50

8. phosphatidylglycerol palmitate-delta3t-desaturase (18:1(11Z)/16:1(3E)) (PGD3TDS18111Z1613E)
   2 Reduced ferredoxin + 2 H+ + O2 + Phosphatidylglycerol (1-(11Z)-octadecenoyl,2-hexadecanoyl, 18:1(11Z)/16:0) → 2 Oxidized ferredoxin + 2 H2O + Phosphatidylglycerol (1-(11Z)-octadecenoyl,2-(3E)-hexadecenoyl, 18:1(11Z)/16:1(3E))  (chloroplast)

9. CDP-diacylglycerol synthetase (18:1(9Z)/16:0) (CDPDAGS1819Z160), EC 2.7.7.41
   CTP + 3 H+ + 1-(9Z)-octadecenoyl,2-hexadecanoyl-sn-glycerol 3-phosphate → CDP-1-(11Z)-octadecenoyl,2-hexadecanoyl-sn-glycerol + Diphosphate  (cytosol)
   Genes: maker_Scaffold_500-augustus-gene-0.34

10. CDP-diacylglycerol: myo-inositol 3-phosphatidyltransferase (18:1(9Z)/16:0) (CDIPT1819Z160), EC 2.7.8.11
   CDP-1-(11Z)-octadecenoyl,2-hexadecanoyl-sn-glycerol + myo-Inositol → CMP + 2 H+ + 1-Phosphatidyl-D-myo-inositol (1-(9Z)-octadecenoyl,2-hexadecanoyl, 18:1(9Z)/16:0)  (cytosol)
   Genes: maker_Scaffold_106-snap-gene-0.70

11. phosphatidylglycerolphosphate synthase (18:1(9Z)/16:0) (PGPS1819Z160), EC 2.7.8.5
   CDP-1-(11Z)-octadecenoyl,2-hexadecanoyl-sn-glycerol + Glycerol 3-phosphate → CMP + Phosphatidylglycerophosphate (1-(9Z)-octadecenoyl,2-hexadecanoyl, 18:1(9Z)/16:0)  (cytosol)
   Genes: genemark_Scaffold_601-abinit-gene-0.4

12. phosphatidylglycerol phosphate phosphatase (18:1(9Z)/16:0) (PGPP1819Z160), EC 3.1.3.27
   H2O + Phosphatidylglycerophosphate (1-(9Z)-octadecenoyl,2-hexadecanoyl, 18:1(9Z)/16:0) → 2 H+ + Phosphatidylglycerol (1-(9Z)-octadecenoyl,2-hexadecanoyl, 18:1(9Z)/16:0) + Phosphate  (cytosol)
   Genes: maker_Scaffold_690-snap-gene-0.50

13. CDP-diacylglycerol synthetase (18:1(9Z)/16:0), chloroplast (CDPDAGS1819Z160h), EC 2.7.7.41
   CTP + 2 H+ + 1-(9Z)-octadecenoyl,2-hexadecanoyl-sn-glycerol 3-phosphate → CDP-1-(11Z)-octadecenoyl,2-hexadecanoyl-sn-glycerol + Diphosphate  (chloroplast)
   Genes: maker_Scaffold_500-augustus-gene-0.34

14. phosphatidylglycerolphosphate synthase (18:1(9Z)/16:0), chloroplast (PGPS1819Z160h), EC 2.7.8.5
   CDP-1-(11Z)-octadecenoyl,2-hexadecanoyl-sn-glycerol + Glycerol 3-phosphate → CMP + Phosphatidylglycerophosphate (1-(9Z)-octadecenoyl,2-hexadecanoyl, 18:1(9Z)/16:0)  (chloroplast)
   Genes: genemark_Scaffold_1323-abinit-gene-0.13

15. phosphatidylglycerol phosphate phosphatase (18:1(9Z)/16:0), chloroplast (PGPP1819Z160h), EC 3.1.3.27
   H2O + Phosphatidylglycerophosphate (1-(9Z)-octadecenoyl,2-hexadecanoyl, 18:1(9Z)/16:0) → 2 H+ + Phosphatidylglycerol (1-(9Z)-octadecenoyl,2-hexadecanoyl, 18:1(9Z)/16:0) + Phosphate  (chloroplast)
   Genes: maker_Scaffold_690-snap-gene-0.50

16. phosphatidylglycerol palmitate-delta3t-desaturase (18:1(9Z)/16:1(3E)) (PGD3TDS1819Z1613E)
   2 Reduced ferredoxin + 2 H+ + O2 + Phosphatidylglycerol (1-(9Z)-octadecenoyl,2-hexadecanoyl, 18:1(9Z)/16:0) → 2 Oxidized ferredoxin + 2 H2O + Phosphatidylglycerol (1-(9Z)-octadecenoyl,2-(3E)-hexadecenoyl, 18:1(9Z)/16:1(3E))  (chloroplast)

17. omega-6 desaturase (18:2(9Z,12Z)/16:0) (PG) (PGW6DS1829Z12Z160)
   2 Reduced ferredoxin + 2 H+ + O2 + Phosphatidylglycerol (1-(9Z)-octadecenoyl,2-hexadecanoyl, 18:1(9Z)/16:0) → 2 Oxidized ferredoxin + 2 H2O + Phosphatidylglycerol (1-(9Z,12Z)-octadecadienoyl,2-hexadecanoyl, 18:2(9Z,12Z)/16:0)  (chloroplast)
   Genes: maker_Scaffold_1346-augustus-gene-0.80

18. phosphatidylglycerol palmitate-delta3t-desaturase (18:2(9Z,12Z)/16:1(3E)) (PGD3TDS1829Z12Z1613E)
   2 Reduced ferredoxin + 4 H+ + O2 + Phosphatidylglycerol (1-(9Z,12Z)-octadecadienoyl,2-hexadecanoyl, 18:2(9Z,12Z)/16:0) → 2 Oxidized ferredoxin + 2 H2O + Phosphatidylglycerol (1-(9Z,12Z)-octadecadienoyl,2-(3E)-hexadecenoyl, 18:2(9Z,12Z)/16:1(3E))  (chloroplast)

19. omega-3 desaturase (18:3(9Z,12Z,15Z)/16:0) (PG) (PGW3DS1839Z12Z15Z160)
   2 Reduced ferredoxin + 2 H+ + O2 + Phosphatidylglycerol (1-(9Z,12Z)-octadecadienoyl,2-hexadecanoyl, 18:2(9Z,12Z)/16:0) → 2 Oxidized ferredoxin + 2 H2O + Phosphatidylglycerol (1-(9Z,12Z,15Z)-octadecatrienoyl,2-hexadecanoyl, 18:3(9Z,12Z,15Z)/16:0)  (chloroplast)
   Genes: maker_Scaffold_1346-augustus-gene-0.80

20. phosphatidylglycerol palmitate-delta3t-desaturase (18:3(9Z,12Z,15Z)/16:1(3E)) (PGD3TDS1839Z12Z15Z1613E)
   2 Reduced ferredoxin + 6 H+ + O2 + Phosphatidylglycerol (1-(9Z,12Z,15Z)-octadecatrienoyl,2-hexadecanoyl, 18:3(9Z,12Z,15Z)/16:0) → 2 Oxidized ferredoxin + 2 H2O + Phosphatidylglycerol (1-(9Z,12Z,15Z)-octadecatrienoyl,2-(3E)-hexadecenoyl, 18:3(9Z,12Z,15Z)/16:1(3E))  (chloroplast)

21. glycerol-3-phosphate dehydrogenase (NAD) (G3PD1), EC 1.1.1.8, 1.1.1.94
   Dihydroxyacetone phosphate + H+ + NADH ⇌ Glycerol 3-phosphate + NAD+  (chloroplast)
   Genes: (maker_Scaffold_196-augustus-gene-0.109) or (genemark_Scaffold_141-abinit-gene-0.31) or (maker_Scaffold_1263-snap-gene-0.25)

22. glycerol-3-phosphate dehydrogenase [NAD(P)] (G3PD2), EC 1.1.1.94
   Dihydroxyacetone phosphate + H+ + NADPH ⇌ Glycerol 3-phosphate + NADP+  (chloroplast)
   Genes: (genemark_Scaffold_141-abinit-gene-0.31) or (maker_Scaffold_1263-snap-gene-0.25)

23. glycerol-3-phosphate oxidase (G3PO), EC 1.1.3.21
   Dihydroxyacetone phosphate + Hydrogen peroxide ⇌ Glycerol 3-phosphate + O2  (chloroplast)
   Genes: maker_Scaffold_3-augustus-gene-0.196

24. serine decarboxylase (SERDC), EC 4.1.1.22
   H+ + L-Serine → CO2 + Ethanolamine  (cytosol)
   Genes: maker_Scaffold_859-augustus-gene-0.55

25. ethanolamine kinase (ETHAK), EC 2.7.1.82
   ATP + Ethanolamine → ADP + Ethanolamine phosphate + H+  (cytosol)

26. CTP: phosphatidylethanolamine cytidylyltransferase (PETHCT), EC 2.7.7.14
   CTP + Ethanolamine phosphate + H+ → CDPethanolamine + Diphosphate  (cytosol)
   Genes: maker_Scaffold_77-snap-gene-0.238

27. CDP-ethanolamine: diacylglycerol ethanolamine phosphotransferase (18:0/18:1(9Z)) (ETHAPT1801819Z), EC 2.7.8.1
   1,2-Diacyl-sn-glycerol (1-octadecanoyl,2-(9Z)-octadecenoyl, 18:0/18:1(9Z)) + CDPethanolamine → CMP + H+ + phosphatidylethanolamine (18:0/18:1(9Z))  (cytosol)
   Genes: maker_Scaffold_625-augustus-gene-0.79

28. phospholipase A2 (18:0/18:1(9Z)) (PLPSA21801819Z), EC 3.1.1.4
   H2O + phosphatidylethanolamine (18:0/18:1(9Z)) → 1-Acyl-sn-glycero-3-phosphoethanolamine (18:0) + H+ + octadecenoate (18:1(9Z))  (cytosol)
   Genes: (maker_Scaffold_256-augustus-gene-0.43) or (maker_Scaffold_327-snap-gene-0.105)

29. 1-acylglycerophosphoethanolamine O-acyltransferase (18:0/18:1(9Z)) (1AGPEAT1801819Z), EC 2.3.1.23
   1-Acyl-sn-glycero-3-phosphoethanolamine (18:0) + (9Z)-octadecenoyl-coa → CoA + phosphatidylethanolamine (18:0/18:1(9Z))  (cytosol)
   Genes: (maker_Scaffold_459-augustus-gene-0.176) or (augustus_masked_Scaffold_214-abinit-gene-0.24) or (genemark_Scaffold_1181-abinit-gene-0.5)

30. phospholipase D (18:0/18:1(9Z)) (PLPSD1801819Z), EC 3.1.4.4
   H2O + phosphatidylethanolamine (18:0/18:1(9Z)) → Ethanolamine + H+ + 1-octadecanoyl,2-(9Z)-octadecenoyl-sn-glycerol 3-phosphate  (cytosol)
   Genes: genemark_Scaffold_203-abinit-gene-0.32

31. 1-acylglycerophosphoethanolamine O-acyltransferase (18:0/18:2(9Z,12Z)) (1AGPEAT1801829Z12Z), EC 2.3.1.23
   1-Acyl-sn-glycero-3-phosphoethanolamine (18:0) + linoleic coenzyme A → CoA + phosphatidylethanolamine (18:0/18:2(9Z,12Z))  (cytosol)
   Genes: (maker_Scaffold_459-augustus-gene-0.176) or (augustus_masked_Scaffold_214-abinit-gene-0.24) or (genemark_Scaffold_1181-abinit-gene-0.5)

32. phospholipase A2 (18:0/18:2(9Z,12Z)) (PLPSA21801829Z12Z), EC 3.1.1.4
   H2O + phosphatidylethanolamine (18:0/18:2(9Z,12Z)) → 1-Acyl-sn-glycero-3-phosphoethanolamine (18:0) + H+ + linoleic acid (all cis C18:2) n-6  (cytosol)
   Genes: (maker_Scaffold_256-augustus-gene-0.43) or (maker_Scaffold_327-snap-gene-0.105)

33. 1-acylglycerophosphoethanolamine O-acyltransferase (18:0/18:3(5Z,12Z,15Z)) (1AGPEAT1801835Z9Z12Z), EC 2.3.1.23
   1-Acyl-sn-glycero-3-phosphoethanolamine (18:0) + pinolenyl-coa → CoA + phosphatidylethanolamine (18:0/18:3(5Z,9Z,12Z))  (cytosol)
   Genes: (maker_Scaffold_459-augustus-gene-0.176) or (augustus_masked_Scaffold_214-abinit-gene-0.24) or (genemark_Scaffold_1181-abinit-gene-0.5)

34. phospholipase A2 (18:0/18:3(5Z,12Z,15Z)) (PLPSA21801835Z9Z12Z), EC 3.1.1.4
   H2O + phosphatidylethanolamine (18:0/18:3(5Z,9Z,12Z)) → 1-Acyl-sn-glycero-3-phosphoethanolamine (18:0) + H+ + pinolenic acid (18:3(5Z,9Z,12Z))  (cytosol)
   Genes: (maker_Scaffold_256-augustus-gene-0.43) or (maker_Scaffold_327-snap-gene-0.105)

35. 1-acylglycerophosphoethanolamine O-acyltransferase (18:0/18:4(5Z,9Z,12Z,15Z)) (1AGPEAT1801845Z9Z12Z15Z), EC 2.3.1.23
   1-Acyl-sn-glycero-3-phosphoethanolamine (18:0) + coniferonyl-coa → CoA + phosphatidylethanolamine (18:0/18:4(5Z,9Z,12Z,15Z))  (cytosol)
   Genes: (maker_Scaffold_459-augustus-gene-0.176) or (augustus_masked_Scaffold_214-abinit-gene-0.24) or (genemark_Scaffold_1181-abinit-gene-0.5)

36. phospholipase A2 (18:0/18:4(5Z,9Z,12Z,15Z)) (PLPSA21801845Z9Z12Z15Z), EC 3.1.1.4
   H2O + phosphatidylethanolamine (18:0/18:4(5Z,9Z,12Z,15Z)) → 1-Acyl-sn-glycero-3-phosphoethanolamine (18:0) + coniferonic acid (18:4(5Z,9Z,12Z,15Z))  (cytosol)
   Genes: (maker_Scaffold_256-augustus-gene-0.43) or (maker_Scaffold_327-snap-gene-0.105)

37. lysophospholipase (18:0) (LPLPS1AGPE180), EC 3.1.1.5
   1-Acyl-sn-glycero-3-phosphoethanolamine (18:0) + H2O → sn-Glycero-3-phosphoethanolamine + H+ + octadecanoate (n-C18:0)  (cytosol)
   Genes: genemark_Scaffold_64-abinit-gene-0.49

38. glycerophosphodiester phosphodiesterase (GPDDA2), EC 3.1.4.46
   sn-Glycero-3-phosphoethanolamine + H2O → Ethanolamine + Glycerol 3-phosphate + H+  (cytosol)
   Genes: augustus_masked_Scaffold_704-abinit-gene-0.6

39. phospholipase D (18:0/18:4(5Z,9Z,12Z,15Z)) (PLPSD1801845Z9Z12Z15Z), EC 3.1.4.4
   H2O + phosphatidylethanolamine (18:0/18:4(5Z,9Z,12Z,15Z)) → Ethanolamine + H+ + 1-octadecanoyl,2-(5Z,9Z,12Z,15Z)-octadecatetraenoyl-sn-glycerol 3-phosphate  (cytosol)
   Genes: genemark_Scaffold_203-abinit-gene-0.32

40. phospholipase D (18:0/18:3(5Z,12Z,15Z)) (PLPSD1801835Z9Z12Z), EC 3.1.4.4
   H2O + phosphatidylethanolamine (18:0/18:3(5Z,9Z,12Z)) → Ethanolamine + H+ + 1-octadecanoyl,2-(5Z,9Z,12Z)-octadecatrienoyl-sn-glycerol 3-phosphate  (cytosol)
   Genes: genemark_Scaffold_203-abinit-gene-0.32

41. phospholipase D (18:0/18:2(9Z,12Z)) (PLPSD1801829Z12Z), EC 3.1.4.4
   H2O + phosphatidylethanolamine (18:0/18:2(9Z,12Z)) → Ethanolamine + H+ + 1-octadecanoyl,2-(9Z,12Z)-octadecadienoyl-sn-glycerol 3-phosphate  (cytosol)
   Genes: genemark_Scaffold_203-abinit-gene-0.32

42. CDP-ethanolamine: diacylglycerol ethanolamine phosphotransferase (18:1(11Z)/18:1(9Z)) (ETHAPT18111Z1819Z), EC 2.7.8.1
   1,2-Diacyl-sn-glycerol (1-(11Z)-octadecenoyl,2-(9Z)-octadecenoyl, 18:1(11Z)/18:1(9Z)) + CDPethanolamine → CMP + H+ + phosphatidylethanolamine (18:1(11Z)/18:1(9Z))  (cytosol)
   Genes: maker_Scaffold_625-augustus-gene-0.79

43. phospholipase A2 (18:1(11Z)/18:1(9Z)) (PLPSA218111Z1819Z), EC 3.1.1.4
   H2O + phosphatidylethanolamine (18:1(11Z)/18:1(9Z)) → 1-Acyl-sn-glycero-3-phosphoethanolamine (18:1(11Z)) + H+ + octadecenoate (18:1(9Z))  (cytosol)
   Genes: (maker_Scaffold_256-augustus-gene-0.43) or (maker_Scaffold_327-snap-gene-0.105)

44. 1-acylglycerophosphoethanolamine O-acyltransferase (18:1(11Z)/18:1(9Z)) (1AGPEAT18111Z1819Z), EC 2.3.1.23
   1-Acyl-sn-glycero-3-phosphoethanolamine (18:1(11Z)) + (9Z)-octadecenoyl-coa → CoA + phosphatidylethanolamine (18:1(11Z)/18:1(9Z))  (cytosol)
   Genes: (maker_Scaffold_459-augustus-gene-0.176) or (augustus_masked_Scaffold_214-abinit-gene-0.24) or (genemark_Scaffold_1181-abinit-gene-0.5)

45. phospholipase D (18:1(11Z)/18:1(9Z)) (PLPSD18111Z1819Z), EC 3.1.4.4
   H2O + phosphatidylethanolamine (18:1(11Z)/18:1(9Z)) → Ethanolamine + H+ + 1-(11Z)-octadecenoyl,2-(9Z)-octadecenoyl-sn-glycerol 3-phosphate  (cytosol)
   Genes: genemark_Scaffold_203-abinit-gene-0.32

46. 1-acylglycerophosphoethanolamine O-acyltransferase (18:1(11Z)/18:2(9Z,12Z)) (1AGPEAT18111Z1829Z12Z), EC 2.3.1.23
   1-Acyl-sn-glycero-3-phosphoethanolamine (18:1(11Z)) + linoleic coenzyme A → CoA + phosphatidylethanolamine (18:1(11Z)/18:2(9Z,12Z))  (cytosol)
   Genes: (maker_Scaffold_459-augustus-gene-0.176) or (augustus_masked_Scaffold_214-abinit-gene-0.24) or (genemark_Scaffold_1181-abinit-gene-0.5)

47. phospholipase A2 (18:1(11Z)/18:2(9Z,12Z)) (PLPSA218111Z1829Z12Z), EC 3.1.1.4
   H2O + phosphatidylethanolamine (18:1(11Z)/18:2(9Z,12Z)) → 1-Acyl-sn-glycero-3-phosphoethanolamine (18:1(11Z)) + H+ + linoleic acid (all cis C18:2) n-6  (cytosol)
   Genes: (maker_Scaffold_256-augustus-gene-0.43) or (maker_Scaffold_327-snap-gene-0.105)

48. 1-acylglycerophosphoethanolamine O-acyltransferase (18:1(11Z)/18:3(5Z,12Z,15Z)) (1AGPEAT18111Z1835Z9Z12Z), EC 2.3.1.23
   1-Acyl-sn-glycero-3-phosphoethanolamine (18:1(11Z)) + pinolenyl-coa → CoA + phosphatidylethanolamine (18:1(11Z)/18:3(5Z,9Z,12Z))  (cytosol)
   Genes: (maker_Scaffold_459-augustus-gene-0.176) or (augustus_masked_Scaffold_214-abinit-gene-0.24) or (genemark_Scaffold_1181-abinit-gene-0.5)

49. phospholipase A2 (18:1(11Z)/18:3(5Z,12Z,15Z)) (PLPSA218111Z1835Z9Z12Z), EC 3.1.1.4
   H2O + phosphatidylethanolamine (18:1(11Z)/18:3(5Z,9Z,12Z)) → 1-Acyl-sn-glycero-3-phosphoethanolamine (18:1(11Z)) + H+ + pinolenic acid (18:3(5Z,9Z,12Z))  (cytosol)
   Genes: (maker_Scaffold_256-augustus-gene-0.43) or (maker_Scaffold_327-snap-gene-0.105)

50. 1-acylglycerophosphoethanolamine O-acyltransferase (18:1(11Z)/18:4(5Z,9Z,12Z,15Z)) (1AGPEAT18111Z1845Z9Z12Z15Z), EC 2.3.1.23
   1-Acyl-sn-glycero-3-phosphoethanolamine (18:1(11Z)) + coniferonyl-coa → CoA + phosphatidylethanolamine (18:1(11Z)/18:4(5Z,9Z,12Z,15Z))  (cytosol)
   Genes: (maker_Scaffold_459-augustus-gene-0.176) or (augustus_masked_Scaffold_214-abinit-gene-0.24) or (genemark_Scaffold_1181-abinit-gene-0.5)

51. phospholipase A2 (18:1(11Z)/18:4(5Z,9Z,12Z,15Z)) (PLPSA218111Z1845Z9Z12Z15Z), EC 3.1.1.4
   H2O + phosphatidylethanolamine (18:1(11Z)/18:4(5Z,9Z,12Z,15Z)) → 1-Acyl-sn-glycero-3-phosphoethanolamine (18:1(11Z)) + coniferonic acid (18:4(5Z,9Z,12Z,15Z))  (cytosol)
   Genes: (maker_Scaffold_256-augustus-gene-0.43) or (maker_Scaffold_327-snap-gene-0.105)

52. lysophospholipase (18:1(11Z)) (LPLPS1AGPE18111Z), EC 3.1.1.5
   1-Acyl-sn-glycero-3-phosphoethanolamine (18:1(11Z)) + H2O → sn-Glycero-3-phosphoethanolamine + H+ + octadecenoate (18:1(11Z))  (cytosol)
   Genes: genemark_Scaffold_64-abinit-gene-0.49

53. phospholipase D (18:1(11Z)/18:4(5Z,9Z,12Z,15Z)) (PLPSD18111Z1845Z9Z12Z15Z), EC 3.1.4.4
   H2O + phosphatidylethanolamine (18:1(11Z)/18:4(5Z,9Z,12Z,15Z)) → Ethanolamine + H+ + 1-(11Z)-octadecenoyl,2-(5Z,9Z,12Z,15Z)-octadecatetraenoyl-sn-glycerol 3-phosphate  (cytosol)
   Genes: genemark_Scaffold_203-abinit-gene-0.32

54. phospholipase D (18:1(11Z)/18:3(5Z,12Z,15Z)) (PLPSD18111Z1835Z9Z12Z), EC 3.1.4.4
   H2O + phosphatidylethanolamine (18:1(11Z)/18:3(5Z,9Z,12Z)) → Ethanolamine + H+ + 1-(11Z)-octadecenoyl,2-(5Z,9Z,12Z)-octadecatrienoyl-sn-glycerol 3-phosphate  (cytosol)
   Genes: genemark_Scaffold_203-abinit-gene-0.32

55. phospholipase D (18:1(11Z)/18:2(9Z,12Z)) (PLPSD18111Z1829Z12Z), EC 3.1.4.4
   H2O + phosphatidylethanolamine (18:1(11Z)/18:2(9Z,12Z)) → Ethanolamine + H+ + 1-(11Z)-octadecenoyl,2-(9Z,12Z)-octadecadienoyl-sn-glycerol 3-phosphate  (cytosol)
   Genes: genemark_Scaffold_203-abinit-gene-0.32

56. CDP-ethanolamine: diacylglycerol ethanolamine phosphotransferase (18:1(9Z)/18:1(9Z)) (ETHAPT1819Z1819Z), EC 2.7.8.1
   1,2-Diacyl-sn-glycerol (1,2-di-(9Z)-octadecenoyl, 18:1(9Z)/18:1(9Z)) + CDPethanolamine → CMP + H+ + phosphatidylethanolamine (18:1(9Z)/18:1(9Z))  (cytosol)
   Genes: maker_Scaffold_625-augustus-gene-0.79

57. phospholipase A2 (18:1(9Z)/18:1(9Z)) (PLPSA21819Z1819Z), EC 3.1.1.4
   H2O + phosphatidylethanolamine (18:1(9Z)/18:1(9Z)) → 1-Acyl-sn-glycero-3-phosphoethanolamine (18:1(9Z)) + H+ + octadecenoate (18:1(9Z))  (cytosol)
   Genes: (maker_Scaffold_256-augustus-gene-0.43) or (maker_Scaffold_327-snap-gene-0.105)

58. 1-acylglycerophosphoethanolamine O-acyltransferase (18:1(9Z)/18:1(9Z)) (1AGPEAT1819Z1819Z), EC 2.3.1.23
   1-Acyl-sn-glycero-3-phosphoethanolamine (18:1(9Z)) + (9Z)-octadecenoyl-coa → CoA + phosphatidylethanolamine (18:1(9Z)/18:1(9Z))  (cytosol)
   Genes: (maker_Scaffold_459-augustus-gene-0.176) or (augustus_masked_Scaffold_214-abinit-gene-0.24) or (genemark_Scaffold_1181-abinit-gene-0.5)

59. phospholipase D (18:1(9Z)/18:1(9Z)) (PLPSD1819Z1819Z), EC 3.1.4.4
   H2O + phosphatidylethanolamine (18:1(9Z)/18:1(9Z)) → Ethanolamine + H+ + 1,2-di-(9Z)-octadecenoyl-sn-glycerol 3-phosphate  (cytosol)
   Genes: genemark_Scaffold_203-abinit-gene-0.32

60. 1-acylglycerophosphoethanolamine O-acyltransferase (18:1(9Z)/18:2(9Z,12Z)) (1AGPEAT1819Z1829Z12Z), EC 2.3.1.23
   1-Acyl-sn-glycero-3-phosphoethanolamine (18:1(9Z)) + linoleic coenzyme A → CoA + phosphatidylethanolamine (18:1(9Z)/18:2(9Z,12Z))  (cytosol)
   Genes: (maker_Scaffold_459-augustus-gene-0.176) or (augustus_masked_Scaffold_214-abinit-gene-0.24) or (genemark_Scaffold_1181-abinit-gene-0.5)

61. phospholipase A2 (18:1(9Z)/18:2(9Z,12Z)) (PLPSA21819Z1829Z12Z), EC 3.1.1.4
   H2O + phosphatidylethanolamine (18:1(9Z)/18:2(9Z,12Z)) → 1-Acyl-sn-glycero-3-phosphoethanolamine (18:1(9Z)) + H+ + linoleic acid (all cis C18:2) n-6  (cytosol)
   Genes: (maker_Scaffold_256-augustus-gene-0.43) or (maker_Scaffold_327-snap-gene-0.105)

62. 1-acylglycerophosphoethanolamine O-acyltransferase (18:1(9Z)/18:3(5Z,12Z,15Z)) (1AGPEAT1819Z1835Z9Z12Z), EC 2.3.1.23
   1-Acyl-sn-glycero-3-phosphoethanolamine (18:1(9Z)) + pinolenyl-coa → CoA + phosphatidylethanolamine (18:1(9Z)/18:3(5Z,9Z,12Z))  (cytosol)
   Genes: (maker_Scaffold_459-augustus-gene-0.176) or (augustus_masked_Scaffold_214-abinit-gene-0.24) or (genemark_Scaffold_1181-abinit-gene-0.5)

63. phospholipase A2 (18:1(9Z)/18:3(5Z,12Z,15Z)) (PLPSA21819Z1835Z9Z12Z), EC 3.1.1.4
   H2O + phosphatidylethanolamine (18:1(9Z)/18:3(5Z,9Z,12Z)) → 1-Acyl-sn-glycero-3-phosphoethanolamine (18:1(9Z)) + H+ + pinolenic acid (18:3(5Z,9Z,12Z))  (cytosol)
   Genes: (maker_Scaffold_256-augustus-gene-0.43) or (maker_Scaffold_327-snap-gene-0.105)

64. 1-acylglycerophosphoethanolamine O-acyltransferase (18:1(9Z)/18:4(5Z,9Z,12Z,15Z)) (1AGPEAT1819Z1845Z9Z12Z15Z), EC 2.3.1.23
   1-Acyl-sn-glycero-3-phosphoethanolamine (18:1(9Z)) + coniferonyl-coa → CoA + phosphatidylethanolamine (18:1(9Z)/18:4(5Z,9Z,12Z,15Z))  (cytosol)
   Genes: (maker_Scaffold_459-augustus-gene-0.176) or (augustus_masked_Scaffold_214-abinit-gene-0.24) or (genemark_Scaffold_1181-abinit-gene-0.5)

65. phospholipase A2 (18:1(9Z)/18:4(5Z,9Z,12Z,15Z)) (PLPSA21819Z1845Z9Z12Z15Z), EC 3.1.1.4
   H2O + phosphatidylethanolamine (18:1(9Z)/18:4(5Z,9Z,12Z,15Z)) → 1-Acyl-sn-glycero-3-phosphoethanolamine (18:1(9Z)) + coniferonic acid (18:4(5Z,9Z,12Z,15Z))  (cytosol)
   Genes: (maker_Scaffold_256-augustus-gene-0.43) or (maker_Scaffold_327-snap-gene-0.105)

66. lysophospholipase (18:1(9Z)) (LPLPS1AGPE1819Z), EC 3.1.1.5
   1-Acyl-sn-glycero-3-phosphoethanolamine (18:1(9Z)) + H2O → sn-Glycero-3-phosphoethanolamine + H+ + octadecenoate (18:1(9Z))  (cytosol)
   Genes: genemark_Scaffold_64-abinit-gene-0.49

67. phospholipase D (18:1(9Z)/18:4(5Z,9Z,12Z,15Z)) (PLPSD1819Z1845Z9Z12Z15Z), EC 3.1.4.4
   H2O + phosphatidylethanolamine (18:1(9Z)/18:4(5Z,9Z,12Z,15Z)) → Ethanolamine + H+ + 1-(9Z)-octadecenoyl,2-(5Z,9Z,12Z,15Z)-octadecatetraenoyl-sn-glycerol 3-phosphate  (cytosol)
   Genes: genemark_Scaffold_203-abinit-gene-0.32

68. phospholipase D (18:1(9Z)/18:3(5Z,12Z,15Z)) (PLPSD1819Z1835Z9Z12Z), EC 3.1.4.4
   H2O + phosphatidylethanolamine (18:1(9Z)/18:3(5Z,9Z,12Z)) → Ethanolamine + H+ + 1-(9Z)-octadecenoyl,2-(5Z,9Z,12Z)-octadecatrienoyl-sn-glycerol 3-phosphate  (cytosol)
   Genes: genemark_Scaffold_203-abinit-gene-0.32

69. phospholipase D (18:1(9Z)/18:2(9Z,12Z)) (PLPSD1819Z1829Z12Z), EC 3.1.4.4
   H2O + phosphatidylethanolamine (18:1(9Z)/18:2(9Z,12Z)) → Ethanolamine + H+ + 1-(9Z)-octadecenoyl,2-(9Z,12Z)-octadecadienoyl-sn-glycerol 3-phosphate  (cytosol)
   Genes: genemark_Scaffold_203-abinit-gene-0.32

70. phosphatidyl-N-methylethanolamine N-methyltransferase (18:0/18:1(9z)) (pmemt1801819z), EC 2.1.1.16
   S-Adenosyl-L-methionine + 1-Phosphatidyl-N-methylethanolamine (18:0/18:1(9Z)) → S-Adenosyl-L-homocysteine + H+ + Phosphatidyl-N-dimethylethanolamine (18:0/18:1(9Z))  (cytosol)
   Genes: maker_Scaffold_1377-augustus-gene-0.68

71. phosphatidyl-N-dimethylethanolamine N-methyltransferase (18:0/18:1(9z)) (pdemt1801819z), EC 2.1.1.16
   S-Adenosyl-L-methionine + Phosphatidyl-N-dimethylethanolamine (18:0/18:1(9Z)) → S-Adenosyl-L-homocysteine + H+ + Phosphatidylcholine (18:0/18:1(9Z))  (cytosol)
   Genes: maker_Scaffold_1377-augustus-gene-0.68

72. phosphatidyl-N-methylethanolamine N-methyltransferase (18:0/18:2(9z,12z)) (pmemt1801829z12z), EC 2.1.1.16
   S-Adenosyl-L-methionine + 1-Phosphatidyl-N-methylethanolamine (18:0/18:2(9Z,12Z)) → S-Adenosyl-L-homocysteine + H+ + Phosphatidyl-N-dimethylethanolamine (18:0/18:2(9Z,12Z))  (cytosol)
   Genes: maker_Scaffold_1377-augustus-gene-0.68

73. phosphatidyl-N-dimethylethanolamine N-methyltransferase (18:0/18:2(9z,12z)) (pdemt1801829z12z), EC 2.1.1.16
   S-Adenosyl-L-methionine + Phosphatidyl-N-dimethylethanolamine (18:0/18:2(9Z,12Z)) → S-Adenosyl-L-homocysteine + H+ + Phosphatidylcholine (18:0/18:2(9Z,12Z))  (cytosol)
   Genes: maker_Scaffold_1377-augustus-gene-0.68

74. phosphatidyl-N-methylethanolamine N-methyltransferase (18:0/18:3(5z,12z,15z)) (pmemt1801835z9z12z), EC 2.1.1.16
   S-Adenosyl-L-methionine + 1-Phosphatidyl-N-methylethanolamine (18:0/18:3(5Z,9Z,12Z)) → S-Adenosyl-L-homocysteine + H+ + Phosphatidyl-N-dimethylethanolamine (18:0/18:3(5Z,9Z,12Z))  (cytosol)
   Genes: maker_Scaffold_1377-augustus-gene-0.68

75. phosphatidyl-N-dimethylethanolamine N-methyltransferase (18:0/18:3(5z,12z,15z)) (pdemt1801835z9z12z), EC 2.1.1.16
   S-Adenosyl-L-methionine + Phosphatidyl-N-dimethylethanolamine (18:0/18:3(5Z,9Z,12Z)) → S-Adenosyl-L-homocysteine + H+ + Phosphatidylcholine (18:0/18:3(5Z,9Z,12Z))  (cytosol)
   Genes: maker_Scaffold_1377-augustus-gene-0.68

76. phosphatidyl-N-methylethanolamine N-methyltransferase (18:0/18:4(5z,9z,12z,15z)) (pmemt1801845z9z12z15z), EC 2.1.1.16
   S-Adenosyl-L-methionine + 1-Phosphatidyl-N-methylethanolamine (18:0/18:4(5Z,9Z,12Z,15Z)) → S-Adenosyl-L-homocysteine + H+ + Phosphatidyl-N-dimethylethanolamine (18:0/18:4(5Z,9Z,12Z,15Z))  (cytosol)
   Genes: maker_Scaffold_1377-augustus-gene-0.68

77. phosphatidyl-N-dimethylethanolamine N-methyltransferase (18:0/18:4(5z,9z,12z,15z)) (pdemt1801845z9z12z15z), EC 2.1.1.16
   S-Adenosyl-L-methionine + Phosphatidyl-N-dimethylethanolamine (18:0/18:4(5Z,9Z,12Z,15Z)) → S-Adenosyl-L-homocysteine + H+ + Phosphatidylcholine (18:0/18:4(5Z,9Z,12Z,15Z))  (cytosol)
   Genes: maker_Scaffold_1377-augustus-gene-0.68

78. phosphatidyl-N-methylethanolamine N-methyltransferase (18:1(11z)/18:1(9z)) (pmemt18111z1819z), EC 2.1.1.16
   S-Adenosyl-L-methionine + 1-Phosphatidyl-N-methylethanolamine (18:1(11Z)/18:1(9Z)) → S-Adenosyl-L-homocysteine + H+ + Phosphatidyl-N-dimethylethanolamine (18:1(11Z)/18:1(9Z))  (cytosol)
   Genes: maker_Scaffold_1377-augustus-gene-0.68

79. phosphatidyl-N-dimethylethanolamine N-methyltransferase (18:1(11z)/18:1(9z)) (pdemt18111z1819z), EC 2.1.1.16
   S-Adenosyl-L-methionine + Phosphatidyl-N-dimethylethanolamine (18:1(11Z)/18:1(9Z)) → S-Adenosyl-L-homocysteine + H+ + Phosphatidylcholine (18:1(11Z)/18:1(9Z))  (cytosol)
   Genes: maker_Scaffold_1377-augustus-gene-0.68

80. phosphatidyl-N-methylethanolamine N-methyltransferase (18:1(11z)/18:2(9z,12z)) (pmemt18111z1829z12z), EC 2.1.1.16
   S-Adenosyl-L-methionine + 1-Phosphatidyl-N-methylethanolamine (18:1(11Z)/18:2(9Z,12Z)) → S-Adenosyl-L-homocysteine + H+ + Phosphatidyl-N-dimethylethanolamine (18:1(11Z)/18:2(9Z,12Z))  (cytosol)
   Genes: maker_Scaffold_1377-augustus-gene-0.68

81. phosphatidyl-N-dimethylethanolamine N-methyltransferase (18:1(11z)/18:2(9z,12z)) (pdemt18111z1829z12z), EC 2.1.1.16
   S-Adenosyl-L-methionine + Phosphatidyl-N-dimethylethanolamine (18:1(11Z)/18:2(9Z,12Z)) → S-Adenosyl-L-homocysteine + H+ + Phosphatidylcholine (18:1(11Z)/18:2(9Z,12Z))  (cytosol)
   Genes: maker_Scaffold_1377-augustus-gene-0.68

82. phosphatidyl-N-methylethanolamine N-methyltransferase (18:1(11z)/18:3(5z,12z,15z)) (pmemt18111z1835z9z12z), EC 2.1.1.16
   S-Adenosyl-L-methionine + 1-Phosphatidyl-N-methylethanolamine (18:1(11Z)/18:3(5Z,9Z,12Z)) → S-Adenosyl-L-homocysteine + H+ + Phosphatidyl-N-dimethylethanolamine (18:1(11Z)/18:3(5Z,9Z,12Z))  (cytosol)
   Genes: maker_Scaffold_1377-augustus-gene-0.68

83. phosphatidyl-N-dimethylethanolamine N-methyltransferase (18:1(11z)/18:3(5z,12z,15z)) (pdemt18111z1835z9z12z), EC 2.1.1.16
   S-Adenosyl-L-methionine + Phosphatidyl-N-dimethylethanolamine (18:1(11Z)/18:3(5Z,9Z,12Z)) → S-Adenosyl-L-homocysteine + H+ + Phosphatidylcholine (18:1(11Z)/18:3(5Z,9Z,12Z))  (cytosol)
   Genes: maker_Scaffold_1377-augustus-gene-0.68

84. phosphatidyl-N-methylethanolamine N-methyltransferase (18:1(11z)/18:4(5z,9z,12z,15z)) (pmemt18111z1845z9z12z15z), EC 2.1.1.16
   S-Adenosyl-L-methionine + 1-Phosphatidyl-N-methylethanolamine (18:1(11Z)/18:4(5Z,9Z,12Z,15Z)) → S-Adenosyl-L-homocysteine + H+ + Phosphatidyl-N-dimethylethanolamine (18:1(11Z)/18:4(5Z,9Z,12Z,15Z))  (cytosol)
   Genes: maker_Scaffold_1377-augustus-gene-0.68

85. phosphatidyl-N-dimethylethanolamine N-methyltransferase (18:1(11z)/18:4(5z,9z,12z,15z)) (pdemt18111z1845z9z12z15z), EC 2.1.1.16
   S-Adenosyl-L-methionine + Phosphatidyl-N-dimethylethanolamine (18:1(11Z)/18:4(5Z,9Z,12Z,15Z)) → S-Adenosyl-L-homocysteine + H+ + Phosphatidylcholine (18:1(11Z)/18:4(5Z,9Z,12Z,15Z))  (cytosol)
   Genes: maker_Scaffold_1377-augustus-gene-0.68

86. phosphatidyl-N-methylethanolamine N-methyltransferase (18:1(9z)/18:1(9z)) (pmemt1819z1819z), EC 2.1.1.16
   S-Adenosyl-L-methionine + 1-Phosphatidyl-N-methylethanolamine (18:1(9Z)/18:1(9Z)) → S-Adenosyl-L-homocysteine + H+ + Phosphatidyl-N-dimethylethanolamine (18:1(9Z)/18:1(9Z))  (cytosol)
   Genes: maker_Scaffold_1377-augustus-gene-0.68

87. phosphatidyl-N-dimethylethanolamine N-methyltransferase (18:1(9z)/18:1(9z)) (pdemt1819z1819z), EC 2.1.1.16
   S-Adenosyl-L-methionine + Phosphatidyl-N-dimethylethanolamine (18:1(9Z)/18:1(9Z)) → S-Adenosyl-L-homocysteine + H+ + Phosphatidylcholine (18:1(9Z)/18:1(9Z))  (cytosol)
   Genes: maker_Scaffold_1377-augustus-gene-0.68

88. phosphatidyl-N-methylethanolamine N-methyltransferase (18:1(9z)/18:2(9z,12z)) (pmemt1819z1829z12z), EC 2.1.1.16
   S-Adenosyl-L-methionine + 1-Phosphatidyl-N-methylethanolamine (18:1(9Z)/18:2(9Z,12Z)) → S-Adenosyl-L-homocysteine + H+ + Phosphatidyl-N-dimethylethanolamine (18:1(9Z)/18:2(9Z,12Z))  (cytosol)
   Genes: maker_Scaffold_1377-augustus-gene-0.68

89. phosphatidyl-N-dimethylethanolamine N-methyltransferase (18:1(9z)/18:2(9z,12z)) (pdemt1819z1829z12z), EC 2.1.1.16
   S-Adenosyl-L-methionine + Phosphatidyl-N-dimethylethanolamine (18:1(9Z)/18:2(9Z,12Z)) → S-Adenosyl-L-homocysteine + H+ + Phosphatidylcholine (18:1(9Z)/18:2(9Z,12Z))  (cytosol)
   Genes: maker_Scaffold_1377-augustus-gene-0.68

90. phosphatidyl-N-methylethanolamine N-methyltransferase (18:1(9z)/18:3(5z,12z,15z)) (pmemt1819z1835z9z12z), EC 2.1.1.16
   S-Adenosyl-L-methionine + 1-Phosphatidyl-N-methylethanolamine (18:1(9Z)/18:3(5Z,9Z,12Z)) → S-Adenosyl-L-homocysteine + H+ + Phosphatidyl-N-dimethylethanolamine (18:1(9Z)/18:3(5Z,9Z,12Z))  (cytosol)
   Genes: maker_Scaffold_1377-augustus-gene-0.68

91. phosphatidyl-N-methylethanolamine N-methyltransferase (18:1(9z)/18:4(5z,9z,12z,15z)) (pmemt1819z1845z9z12z15z), EC 2.1.1.16
   S-Adenosyl-L-methionine + 1-Phosphatidyl-N-methylethanolamine (18:1(9Z)/18:4(5Z,9Z,12Z,15Z)) → S-Adenosyl-L-homocysteine + H+ + Phosphatidyl-N-dimethylethanolamine (18:1(9Z)/18:4(5Z,9Z,12Z,15Z))  (cytosol)
   Genes: maker_Scaffold_1377-augustus-gene-0.68

92. phosphatidyl-N-dimethylethanolamine N-methyltransferase (18:1(9z)/18:4(5z,9z,12z,15z)) (pdemt1819z1845z9z12z15z), EC 2.1.1.16
   S-Adenosyl-L-methionine + Phosphatidyl-N-dimethylethanolamine (18:1(9Z)/18:4(5Z,9Z,12Z,15Z)) → S-Adenosyl-L-homocysteine + H+ + Phosphatidylcholine (18:1(9Z)/18:4(5Z,9Z,12Z,15Z))  (cytosol)
   Genes: maker_Scaffold_1377-augustus-gene-0.68

93. phosphatidyl-N-methylethanolamine N-methyltransferase (18:2(9z,12z)/18:3(5z,12z,15z)) (pmemt1829z12z1835z9z12z), EC 2.1.1.16
   S-Adenosyl-L-methionine + 1-Phosphatidyl-N-methylethanolamine (18:2(9Z,12Z)/18:3(5Z,9Z,12Z)) → S-Adenosyl-L-homocysteine + H+ + Phosphatidyl-N-dimethylethanolamine (18:2(9Z,12Z)/18:3(5Z,9Z,12Z))  (cytosol)
   Genes: maker_Scaffold_1377-augustus-gene-0.68

94. phosphatidyl-N-dimethylethanolamine N-methyltransferase (18:2(9z,12z)/18:3(5z,12z,15z)) (pdemt1829z12z1835z9z12z)
   S-Adenosyl-L-methionine + Phosphatidyl-N-dimethylethanolamine (18:2(9Z,12Z)/18:3(5Z,9Z,12Z)) → S-Adenosyl-L-homocysteine + H+ + Phosphatidylcholine (18:2(9Z,12Z)/18:3(5Z,9Z,12Z))  (cytosol)
   Genes: maker_Scaffold_1377-augustus-gene-0.68

95. 1-acylglycerophosphoethanolamine O-acyltransferase (18:2(9Z,12Z)/18:3(5Z,12Z,15Z)) (1AGPEAT1829Z12Z1835Z9Z12Z), EC 2.3.1.23
   1-Acyl-sn-glycero-3-phosphoethanolamine (18:2(9Z,12Z)) + pinolenyl-coa → CoA + phosphatidylethanolamine (18:2(9Z,12Z)/18:3(5Z,9Z,12Z))  (cytosol)
   Genes: (maker_Scaffold_459-augustus-gene-0.176) or (augustus_masked_Scaffold_214-abinit-gene-0.24) or (genemark_Scaffold_1181-abinit-gene-0.5)

96. phospholipase A2 (18:2(9Z,12Z)/18:3(5Z,12Z,15Z)) (PLPSA21829Z12Z1835Z9Z12Z), EC 3.1.1.4
   H2O + phosphatidylethanolamine (18:2(9Z,12Z)/18:3(5Z,9Z,12Z)) → 1-Acyl-sn-glycero-3-phosphoethanolamine (18:2(9Z,12Z)) + H+ + pinolenic acid (18:3(5Z,9Z,12Z))  (cytosol)
   Genes: (maker_Scaffold_256-augustus-gene-0.43) or (maker_Scaffold_327-snap-gene-0.105)

97. lysophospholipase (18:2(9Z,12Z)) (LPLPS1AGPE1829Z12Z), EC 3.1.1.5
   1-Acyl-sn-glycero-3-phosphoethanolamine (18:2(9Z,12Z)) + H2O → sn-Glycero-3-phosphoethanolamine + H+ + linoleic acid (all cis C18:2) n-6  (cytosol)
   Genes: genemark_Scaffold_64-abinit-gene-0.49

98. phospholipase D (18:2(9Z,12Z)/18:3(5Z,12Z,15Z)) (PLPSD1829Z12Z1835Z9Z12Z), EC 3.1.4.4
   H2O + phosphatidylethanolamine (18:2(9Z,12Z)/18:3(5Z,9Z,12Z)) → Ethanolamine + H+ + 1-(9Z,12Z)-octadecadienoyl,2-(5Z,9Z,12Z)-octadecatrienoyl-sn-glycerol 3-phosphate  (cytosol)
   Genes: genemark_Scaffold_203-abinit-gene-0.32